# Lysine degradation - Mycolicibacterium sp. ELW1
KEGG pathway myce00310
Organism: Mycolicibacterium sp. ELW1
The steps and any description are KEGG's general ones. This genome's genes are matched to them by orthology.
Only part of this genome's gene assignments is listed here.
Class: Metabolism > Amino acid metabolism

Reactions:
- 5-Aminopentanoate <=> 5-Oxopentanoate. 5-Aminopentanoate + 2-Oxoglutarate <=> 5-Oxopentanoate + L-Glutamate (R02274, EC 2.6.1.48). Catalysed by 4-aminobutyrate aminotransferase / (S)-3-amino-2-methylpropionate transaminase / 5-aminovalerate transaminase: gabT (ACRDU6_20715).
- L-2-Aminoadipate 6-semialdehyde <=> L-2-Aminoadipate (R13037). Catalysed by L-aminoadipate-semialdehyde dehydrogenase: amaB (ACRDU6_25570).
- Enzyme N6-(dihydrolipoyl)lysine => Enzyme N6-(lipoyl)lysine. Enzyme N6-(dihydrolipoyl)lysine + NAD+ <=> Enzyme N6-(lipoyl)lysine + NADH + H+ (R07618, EC 1.8.1.4). Catalysed by dihydrolipoyl dehydrogenase: lpdA (ACRDU6_07020).
